One subsystem of NT5014 (franciscozorrilla/melanie_screen_GEMs), a genome-scale metabolic model of an organism or community that the file does not name: 4 reactions and 3 genes.
The model file names no subsystems; reactions are grouped by the subsystem or pathway that their identifiers have in BiGG, VMH, KEGG or MetaCyc, so a group may be only a fragment of its pathway.

- L-2-Amino-3-oxobutanoate + CoA -> Acetyl-CoA + Glycine in the cytosol. Glycine C acetyltransferase  irreversible (EC 2.3.1.37), encoded by NZ_DS499577_1_527.
- L-Homoserine + NAD+ <-> L-Aspartate 4-semialdehyde + H+ + NADH in the cytosol. HSDx (EC 1.1.1.3), encoded by NZ_DS499581_1_14.
- L-Allo-threonine -> Acetaldehyde + Glycine in the cytosol. L-allo-Threonine Aldolase (EC 4.1.2.5), encoded by NZ_DS499577_1_404.
- L-Threonine -> Acetaldehyde + Glycine in the cytosol. Threonine aldolase (EC 4.1.2.5), encoded by NZ_DS499577_1_404.

Genes: NZ_DS499577_1_527, NZ_DS499581_1_14, NZ_DS499577_1_404

Subsystem: Glycine, serine, alanine, and threonine metabolism